Pyruvate metabolism in Saccharomyces cerevisiae S288C
Subsystem of Results_151006_Aerobic_0.25_iMM904_NADcorrected_1127_FTHFLm_g (tlawrence3/Tasmanian-Devil), a genome-scale metabolic model of Saccharomyces cerevisiae S288C. It holds 12 reactions and 18 genes.
The model file names no subsystems; reactions are grouped by the subsystem or pathway that their identifiers have in BiGG, VMH, KEGG or MetaCyc, so a group may be only a fragment of its pathway.

reaction | equation | compartment | EC | gene rule | PMID
R_ACOAHim: Acetyl CoA hydrolase  mitochondrial  irreversible | Acetyl_CoA + H2O => Acetate + Coenzyme_A + H | mitochondrion | 3.1.2.1 | ACH1 [YBL015W] | -
R_ACS: Acetyl-CoA synthetase | Acetate + ATP + Coenzyme_A => Acetyl_CoA + AMP + Diphosphate | cytosol | 6.2.1.1 | ACS2 [YLR153C] | -
R_ALATA_Lm: L alanine transaminase  mitochondrial | 2_Oxoglutarate + L_Alanine <=> L_Glutamate + Pyruvate | mitochondrion | 2.6.1.2 | ALT1 [YLR089C] | -
R_ALCD2irm: Alcohol dehydrogenase  reverse rxn  acetaldehyde   ethanol   mitochondrial | Acetaldehyde + H + Nicotinamide adenine dinucleotide reduced => Ethanol + NAD+ | mitochondrion | 1.1.1.1, 1.1.1.71 | ADH3 [YMR083W] | -
R_ALDD2ym: Aldehyde dehydrogenase  acetylaldehyde  NADP   mitochondrial | Acetaldehyde + H2O + NADP+ => Acetate + 2 H + Nicotinamide adenine dinucleotide phosphate reduced | mitochondrion | 1.2.1.-, 1.2.1.4, 1.2.1.5 | ALD5 [YER073W] or ALD4 [YOR374W] | -
R_GCC2cm: Glycine cleavage complex  lipoamide   mitochondrial | Dihydrolipoamide + NAD+ <=> H + Lipoamide + Nicotinamide adenine dinucleotide reduced | mitochondrion | 1.8.1, 1.8.1.4 | GCV1 [YDR019C] and GCV2 [YMR189W] and GCV3 [YAL044C] and LPD1 [YFL018C] | -
R_ME1m: Malic enzyme  NAD   mitochondrial | L_Malate + NAD+ => CO2 + Nicotinamide adenine dinucleotide reduced + Pyruvate | mitochondrion | 1.1.1.38, 1.1.1.39 | MAE1 [YKL029C] | -
R_ME2m: Malic enzyme  NADP   mitochondrial | L_Malate + NADP+ => CO2 + Nicotinamide adenine dinucleotide phosphate reduced + Pyruvate | mitochondrion | 1.1.1.40 | MAE1 [YKL029C] | -
R_PYRDC: Pyruvate decarboxylase | H + Pyruvate => Acetaldehyde + CO2 | cytosol | 4.1.1.1 | PDC6 [YGR087C] or PDC5 [YLR134W] or PDC1 [YLR044C] | -
R_ALCD2ir: Alcohol dehydrogenase  reverse rxn  acetaldehyde   ethanol | Acetaldehyde + H + Nicotinamide adenine dinucleotide reduced => Ethanol + NAD+ | cytosol | 1.1.1.1, 1.1.1.71 | ADH1 [YOL086C] or ADH4 [YGL256W] or ADH5 [YBR145W] | -
R_ALCD2x: Alcohol dehydrogenase (ethanol) | Ethanol + NAD+ <=> Acetaldehyde + H + Nicotinamide adenine dinucleotide reduced | cytosol | 1.1.1.1, 1.1.1.71 | SFA1 [YDL168W] | -
R_PYRDC2: Pyruvate decarboxylase  acetoin forming | Acetaldehyde + H + Pyruvate => R Acetoin + CO2 | cytosol | - | PDC1 [YLR044C] or PDC6 [YGR087C] or PDC5 [YLR134W] | -

Genes: ACH1, ACS2, ALT1, ADH1, ADH4, ADH5, ADH3, SFA1, ALD5, ALD4, GCV1, GCV2, GCV3, LPD1, MAE1, PDC6, PDC5, PDC1